Roseibacterium-elongatum (paromita98/RECONSTRUCTION-OF-GENOME-SCALE-METABOLIC-MODEL): L-arginine biosynthesis II (acetyl cycle)
Organism: Roseicyclus elongatus
10 reactions and 8 genes.

1. hydrogen-carbonate:L-glutamine amido-ligase (ADP-forming, carbamate-phosphorylating) (rxn00414_c0), EC 6.3.5.5, 2.7.2.9
   H2O + 2 ATP + L-Glutamine + H2CO3 -> Phosphate + 2 H+ + 2 ADP + L-Glutamate + Carbamoylphosphate  (cytosol)
   Genes: NZ_CP004372_1_2000218_1999097 and NZ_CP004372_1_249061_252318

2. Acetyl-CoA:L-glutamate N-acetyltransferase (rxn00192_c0), EC 2.3.1.1
   L-Glutamate + Acetyl-CoA -> H+ + CoA + N-Acetyl-L-glutamate  (cytosol)
   Genes: NZ_CP004372_1_945091_943859

3. ATP:N-acetyl-L-glutamate 5-phosphotransferase (rxn01917_c0), EC 2.7.2.8
   ATP + N-Acetyl-L-glutamate <-> ADP + n-acetylglutamyl-phosphate  (cytosol)
   Genes: NZ_CP004372_1_1561543_1560686

4. N-acetyl-L-glutamate-5-semialdehyde:NADP+ 5-oxidoreductase (phosphrylating) (rxn02465_c0), EC 1.2.1.38
   Phosphate + NADP + 2-Acetamido-5-oxopentanoate <-> H+ + NADPH + n-acetylglutamyl-phosphate  (cytosol)

5. N2-Acetyl-L-ornithine:L-glutamate N-acetyltransferase (rxn01636_c0), EC 2.3.1.35
   L-Glutamate + N-Acetylornithine -> N-Acetyl-L-glutamate + Ornithine  (cytosol)
   Genes: NZ_CP004372_1_945091_943859

6. Carbamoyl-phosphate:L-ornithine carbamoyltransferase (rxn01019_c0), EC 2.1.3.3
   Carbamoylphosphate + Ornithine -> Phosphate + H+ + Citrulline  (cytosol)
   Genes: NZ_CP004372_1_1842337_1841414

7. L-Citrulline:L-aspartate ligase (AMP-forming) (rxn01434_c0), EC 6.3.4.5
   ATP + Citrulline + L-Aspartate -> PPi + 2 H+ + AMP + L-Argininosuccinate  (cytosol)
   Genes: NZ_CP004372_1_1138587_1137379

8. 2-(Nomega-L-arginino)succinate arginine-lyase (fumarate-forming) (rxn00802_c0), EC 4.3.2.1
   L-Argininosuccinate <-> Fumarate + L-Arginine  (cytosol)
   Genes: NZ_CP004372_1_1464061_1465437

9. N2-Acetyl-L-ornithine:2-oxoglutarate aminotransferase (rxn01637_c0), EC 2.6.1.11, 2.6.1.69
   2-Oxoglutarate + N-Acetylornithine <-> L-Glutamate + 2-Acetamido-5-oxopentanoate  (cytosol)
   Genes: NZ_CP004372_1_1843574_1842396

10. rxn07456 (rxn07456_c0), EC 6.3.5.5, 2.7.2.9
   NH3 + 2 ATP + H2CO3 -> Phosphate + 2 H+ + 2 ADP + Carbamoylphosphate  (cytosol)
   Genes: NZ_CP004372_1_2000218_1999097 and NZ_CP004372_1_249061_252318

Genes: NZ_CP004372_1_945091_943859, NZ_CP004372_1_2000218_1999097, NZ_CP004372_1_249061_252318, NZ_CP004372_1_1464061_1465437, NZ_CP004372_1_1842337_1841414, NZ_CP004372_1_1138587_1137379, NZ_CP004372_1_1843574_1842396, NZ_CP004372_1_1561543_1560686